One subsystem of Path2Models BMID000000142386, a genome-scale metabolic model of Serratia sp. AS13: 2 reactions and 4 genes.
The model assigns no subsystems; reactions are grouped by the KEGG pathway of their KEGG reaction, so a group may be only a fragment of its pathway. Arrows are two-way because the pipeline did not curate directions.

1. L-tyrosine:2-oxoglutarate aminotransferase, EC 2.6.1.1, 2.6.1.5, 2.6.1.57, 2.6.1.9
   2-oxoglutarate + L-tyrosine zwitterion ⇌ 3-(4-hydroxyphenyl)pyruvate + L-glutamate  (intracellular)
   Genes: SerAS13_1586 or SerAS13_2024 or SerAS13_3164 or SerAS13_4549

2. L-Tyrosine:oxygen oxidoreductase (deaminating), EC 1.4.3.2
   H(+) + H2O + dioxygen + L-tyrosine zwitterion ⇌ H(+) + NH4(+) + 3-(4-hydroxyphenyl)pyruvate + hydrogen peroxide  (intracellular)
   Genes: SerAS13_1586 or SerAS13_2024 or SerAS13_3164 or SerAS13_4549

Genes: SerAS13_1586, SerAS13_2024, SerAS13_3164, SerAS13_4549

Subsystem: Isoquinoline alkaloid biosynthesis